output_orthofinder_from_ec042 (PaulineGHG/aucomana): pyruvate decarboxylation to acetyl CoA
Organism: an organism or community that the file does not name
3 reactions and 3 genes.

- a [pyruvate dehydrogenase E2 protein] N6-dihydrolipoyl-L-lysine + NAD+ => a [pyruvate dehydrogenase E2 protein] N6-lipoyl-L-lysine + NADH + H+ in the cytosol. dihydrolipoyl dehydrogenase (E3 component of pyruvate and 2-oxoglutarate dehydrogenase, encoded by (ECIAI1_0113) or (ECIAI1_0114).
- pyruvate + a [pyruvate dehydrogenase E2 protein] N6-lipoyl-L-lysine + H+ => a [pyruvate dehydrogenase E2 protein] N6-S-acetyldihydrolipoyl-L-lysine + CO2 in the cytosol. dihydrolipoamide acetyltransferase component (E2) of pyruvate dehydrogenase, encoded by (ECIAI1_0112) or (ECIAI1_0113).
- CoA + a [pyruvate dehydrogenase E2 protein] N6-S-acetyldihydrolipoyl-L-lysine => acetyl-CoA + a [pyruvate dehydrogenase E2 protein] N6-dihydrolipoyl-L-lysine in the cytosol. dihydrolipoamide acetyltransferase component (E2) of pyruvate dehydrogenase, encoded by ECIAI1_0113.

Genes: ECIAI1_0113, ECIAI1_0114, ECIAI1_0112